Glycolysis/gluconeogenesis in Streptococcus agalactiae GB00190
Subsystem of AGORA2 Streptococcus agalactiae GB00190, a genome-scale metabolic model of Streptococcus agalactiae GB00190, version 2.01. It holds 34 reactions and 46 genes.

1. 6-phospho-beta-glucosidase, EC 3.2.1.86
   H2O + Salicin 6-phosphate -> 2-(Hydroxymethyl)phenol + D-Glucose 6-phosphate  (cytosol)
   Genes: WP_000215677.1 or WP_000989488.1 or SAG0314_RS118285 or SAG0314_RS116840

2. alpha-D-Glucose 6-phosphate ketol-isomerase, EC 5.3.1.9
   D-Glucose 6-phosphate <-> beta-D-glucose 6-phosphate  (cytosol)
   Genes: SAG0314_RS119425 or QOR44_RS02235 [WP_000148892.1]

3. beta-D-Glucose 6-phosphate ketol-isomerase, EC 5.3.1.9
   beta-D-glucose 6-phosphate <-> D-Fructose 6-phosphate  (cytosol)
   Genes: SAG0314_RS119425 or QOR44_RS02235 [WP_000148892.1]

4. Phosphofructokinase, EC 2.7.1.11
   ATP + D-Fructose 6-phosphate -> ADP + D-Fructose 1,6-bisphosphate + H+  (cytosol)
   Genes: 1154905.3.408_22.peg

5. Fructose-Bisphosphate Aldolase, EC 4.1.2.13
   D-Fructose 1,6-bisphosphate <-> Dihydroxyacetone phosphate + Glyceraldehyde 3-phosphate  (cytosol)
   Genes: 1154905.3.1020_5.peg

6. Triose-Phosphate Isomerase, EC 5.3.1.1
   Dihydroxyacetone phosphate <-> Glyceraldehyde 3-phosphate  (cytosol)
   Genes: 1154905.3.257_45.peg

7. glyceraldehyde-3-phosphate dehydrogenase (NADP+) irreversible
   Glyceraldehyde 3-phosphate + H2O + NADP+ -> 3-Phospho-D-glycerate + 2 H+ + NADPH  (cytosol)
   Genes: SAG0314_RS118135

8. Phosphoglycerate Kinase, EC 2.7.2.3
   3-Phospho-D-glycerate + ATP <-> 3-Phospho-D-glyceroyl phosphate + ADP  (cytosol)
   Genes: 1154905.3.1125_30.peg

9. Glyceraldehyde-3-Phosphate Dehydrogenase, EC 1.2.1.12, 1.2.1.59
   Glyceraldehyde 3-phosphate + NAD+ + phosphate <-> 3-Phospho-D-glyceroyl phosphate + H+ + NADH  (cytosol)

10. D-Glyceraldehyde-3-phosphate:NADP+ oxidoreductase(phosphorylating), EC 1.2.1.13, 1.2.1.59
   Glyceraldehyde 3-phosphate + NADP+ + phosphate <-> 3-Phospho-D-glyceroyl phosphate + H+ + NADPH  (cytosol)
   Genes: 1154905.3.318_12.peg

11. Phosphoglycerate Mutase, EC 5.4.2.1, 5.4.2.11, 5.4.2.12
   D-Glycerate 2-phosphate <-> 3-Phospho-D-glycerate  (cytosol)
   Genes: 1154905.3.258_33.peg

12. Fructose-Bisphosphatase, EC 3.1.3.11
   D-Fructose 1,6-bisphosphate + H2O -> D-Fructose 6-phosphate + phosphate  (cytosol)
   Genes: 1154905.3.958_9.peg

13. Glucose-6-Phosphate Isomerase, EC 5.3.1.9
   D-Glucose 6-phosphate <-> D-Fructose 6-phosphate  (cytosol)
   Genes: 1154905.3.42_27.peg

14. Phosphoglucomutase, EC 5.4.2.2, 5.4.2.5, 5.4.2.8
   D-Glucose 1-phosphate <-> D-Glucose 6-phosphate  (cytosol)
   Genes: SAG0314_RS117010 or WP_001106854.1 or WP_000222544.1

15. Salicin 6 phosphate glucohydrolase, EC 3.2.1.86
   H2O + Salicin 6-phosphate -> 2-(Hydroxymethyl)phenol + beta-D-glucose 6-phosphate  (cytosol)
   Genes: (SAG0314_RS116840 or SAG0314_RS118285 or WP_000215677.1 or WP_000989488.1) or (SAG0314_RS116840 or SAG0314_RS118285 or WP_000215677.1 or WP_000989488.1)

16. Arbutin 6-phosphate glucohydrolase, EC 3.2.1.86
   Arbutin 6-phosphate + H2O -> D-Glucose 6-phosphate + Hydroquinone  (cytosol)
   Genes: WP_000989488.1 or WP_000215677.1 or SAG0314_RS118285 or SAG0314_RS116840

17. Arbutin 6-phosphate glucohydrolase, EC 3.2.1.86
   Arbutin 6-phosphate + H2O -> beta-D-glucose 6-phosphate + Hydroquinone  (cytosol)
   Genes: (WP_000989488.1 or WP_000215677.1 or SAG0314_RS116840 or SAG0314_RS118285) or (WP_000215677.1 or WP_000989488.1 or SAG0314_RS118285 or SAG0314_RS116840)

18. alcohol dehydrogenase (ethanol), EC 1.1.1.1, 1.1.1.71
   Ethanol + NAD+ <-> Acetaldehyde + H+ + NADH  (cytosol)
   Genes: (SAG0314_RS113570 or QOR44_RS07990 [WP_001200719.1] or SAG0314_RS113575) or (SAG0314_RS113570 or QOR44_RS07990 [WP_001200719.1] or SAG0314_RS113575)

19. Aldehyde Dehydrogenase (Acetaldehyde, NAD), EC 1.2.1.3, 1.2.1.5
   Acetaldehyde + H2O + NAD+ -> Acetate + 2 H+ + NADH  (cytosol)
   Genes: WP_000323650.1

20. Acetyl Coenzyme A Synthetase, EC 6.2.1.1
   Acetate + ATP + CoA -> Acetyl-CoA + AMP + Diphosphate  (cytosol)

21. pyruvate dehydrogenase (dihydrolipoamide) reversible, EC 2.3.1.12
   S-Acetyldihydrolipoamide + CoA <-> Acetyl-CoA + dihydrolipoamide  (cytosol)
   Genes: SAG0314_RS117865

22. pyruvate dehydrogenase (dihydrolipoamide dehydrogenase), EC 1.8.1.4
   dihydrolipoamide + NAD+ -> H+ + lipoamide + NADH  (cytosol)
   Genes: SAG0314_RS117860 or SAG0314_RS114685

23. aldehyde dehydrogenase D glyceraldehyde NAD
   D-Glyceraldehyde + H2O + NAD+ -> D-glycerate + 2 H+ + NADH  (cytosol)
   Genes: WP_000323650.1

24. 6-phospho-beta-glucosidase, EC 3.2.1.86
   6-Phospho-beta-D-glucosyl-(1,4)-D-glucose + H2O -> D-Glucose 6-phosphate + D-glucose  (cytosol)
   Genes: (WP_000989488.1 or WP_000215677.1 or SAG0314_RS116840 or SAG0314_RS118285) or (WP_000215677.1 or WP_000989488.1 or SAG0314_RS116840 or SAG0314_RS118285)

25. aldose 1-epimerase (glucose), reversible, EC 5.1.3.3
   beta D-glucose <-> D-glucose  (cytosol)
   Genes: SAG0314_RS115420 or QOR44_RS02455 [WP_000119699.1]

26. Hexokinase (D-Glucose:ATP), EC 2.7.1.1, 2.7.1.2
   ATP + D-glucose -> ADP + D-Glucose 6-phosphate + H+  (cytosol)
   Genes: QOR44_RS02610 [WP_000038547.1] or SAG0314_RS115270

27. Enolase, EC 4.2.1.11
   D-Glycerate 2-phosphate <-> H2O + Phosphoenolpyruvate  (cytosol)
   Genes: 1154905.3.148_3.peg

28. Pyruvate Kinase, EC 2.7.1.40
   ADP + H+ + Phosphoenolpyruvate -> ATP + Pyruvate  (cytosol)
   Genes: 1154905.3.409_36.peg

29. L-Lactate Dehydrogenase, EC 1.1.1.27
   L-lactate + NAD+ <-> H+ + NADH + Pyruvate  (cytosol)
   Genes: (SAG0314_RS117620 or WP_000197052.1 or QOR44_RS04470 [WP_000127487.1] or SAG0314_RS114760) or (QOR44_RS04470 [WP_000127487.1] or SAG0314_RS117620 or WP_000197052.1 or SAG0314_RS114760)

30. Pyruvate,phosphate dikinase., EC 2.7.9.1
   ATP + phosphate + Pyruvate -> AMP + H+ + Phosphoenolpyruvate + Diphosphate  (cytosol)
   Genes: SAG0314_RS112090 or WP_000448257.1

31. fructose-1-phosphate kinase, EC 2.7.1.56
   ATP + D-Fructose 1-phosphate -> ADP + D-Fructose 1,6-bisphosphate + H+  (cytosol)
   Genes: (SAG0314_RS110400 or WP_000604238.1) and (SAG0314_RS113345 or WP_000640758.1)

32. glucose-1-phosphate adenylyltransferase, EC 2.7.7.27
   ATP + D-Glucose 1-phosphate + H+ -> ADP alpha-D-glucoside(2-) + Diphosphate  (cytosol)
   Genes: SAG0314_RS117990 and (WP_000787295.1 or SAG0314_RS117995)

33. ATPD-glucose 6-phosphotransferase, EC 2.7.1.1
   ATP + beta D-glucose -> ADP + beta-D-glucose 6-phosphate + H+  (cytosol)
   Genes: QOR44_RS02610 [WP_000038547.1] or SAG0314_RS115270

34. Phosphofructokinase, EC 2.7.1.11
   ATP + D-Tagatose 6-phosphate -> ADP + H+ + D-Tagatose 1,6-biphosphate  (cytosol)
   Genes: ((WP_000640758.1 or SAG0314_RS113345) and (WP_000604238.1 or SAG0314_RS110400)) or SAG0314_RS117705 or SAG0314_RS114530

Genes: WP_000215677.1, WP_000989488.1, SAG0314_RS118285, SAG0314_RS116840, SAG0314_RS113570, QOR44_RS07990, SAG0314_RS113575, WP_000323650.1, SAG0314_RS118135, 1154905.3.148_3.peg, 1154905.3.1020_5.peg, 1154905.3.958_9.peg, SAG0314_RS110400, WP_000604238.1, SAG0314_RS113345, WP_000640758.1, SAG0314_RS119425, QOR44_RS02235, SAG0314_RS115420, QOR44_RS02455, 1154905.3.318_12.peg, SAG0314_RS117990, WP_000787295.1, SAG0314_RS117995, QOR44_RS02610, SAG0314_RS115270, SAG0314_RS117620, WP_000197052.1, QOR44_RS04470, SAG0314_RS114760, SAG0314_RS117865, SAG0314_RS117860, SAG0314_RS114685, 1154905.3.408_22.peg, SAG0314_RS117705, SAG0314_RS114530, 1154905.3.42_27.peg, 1154905.3.1125_30.peg, 1154905.3.258_33.peg, SAG0314_RS117010, WP_001106854.1, WP_000222544.1, SAG0314_RS112090, WP_000448257.1, 1154905.3.409_36.peg, 1154905.3.257_45.peg